One subsystem of VcorneaeATCC50505 (maureencarey/paradigm), a genome-scale metabolic model of an organism or community that the file does not name: 3 reactions and 1 gene.
The model file names no subsystems; reactions are grouped by the subsystem or pathway that their identifiers have in BiGG, VMH, KEGG or MetaCyc, so a group may be only a fragment of its pathway.

1. Dihydrofolate:NAD+ oxidoreductase, EC 1.5.1.3
   Folate + H+ + NADH => 7,8-Dihydrofolate + NAD+  (cytoplasm)
   Genes: VICG_00553-t26_1-p1

2. 5,6,7,8-Tetrahydrofolate:NAD+ oxidoreductase, EC 1.5.1.3
   Folate + 2 H+ + 2 NADH => 2 NAD+ + 5,6,7,8-Tetrahydrofolate  (cytoplasm)
   Genes: VICG_00553-t26_1-p1

3. 5,6,7,8-Tetrahydrofolate:NADP+ oxidoreductase, EC 1.5.1.3
   Folate + 2 H+ + 2 NADPH => 2 NADP+ + 5,6,7,8-Tetrahydrofolate  (cytoplasm)
   Genes: VICG_00553-t26_1-p1

Subsystem: Folate biosynthesis